KBase model GCF_001941825.1: Arginine and proline metabolism
Organism: Massilia putida
29 reactions and 37 genes.
The model file names no subsystems; reactions are grouped by the subsystem or pathway that their identifiers have in BiGG, VMH, KEGG or MetaCyc, so a group may be only a fragment of its pathway.

1. 1-Pyrroline-4-hydroxy-2-carboxylate aminohydrolase (decyclizing) (rxn01635_c0), EC 3.5.4.22
   NH3 + 2,5-Dioxopentanoate => H2O + H+ + 1-Pyrroline-4-hydroxy-2-carboxylate  (cytosol)
   Genes: BVG12_RS06705

2. D-Proline:oxygen oxidoreductase (deaminating) (rxn02071_c0), EC 1.4.3.3
   O2 + D-Proline => H2O2 + H+ + 1-Pyrroline-2-carboxylate  (cytosol)
   Genes: BVG12_RS06710

3. L-arginine carboxy-lyase (agmatine-forming) (rxn00405_c0), EC 4.1.1.19
   L-Arginine + H+ => CO2 + Agmatine  (cytosol)
   Genes: BVG12_RS33120

4. succinyl-CoA:L-arginine N2-succinyltransferase (rxn00601_c0), EC 2.3.1.109
   L-Arginine + Succinyl-CoA => CoA + H+ + N2-Succinyl-L-arginine  (cytosol)
   Genes: BVG12_RS17845 and BVG12_RS17920 and BVG12_RS17915

5. N2-succinyl-L-arginine iminohydrolase (decarboxylating) (rxn02927_c0), EC 2.6.1.69, 3.5.3.23
   2 H2O + 2 H+ + N2-Succinyl-L-arginine => CO2 + 2 NH3 + N2-Succinyl-L-ornithine  (cytosol)
   Genes: BVG12_RS17905 and BVG12_RS17855

6. N2-succinyl-L-ornithine:2-oxoglutarate 5-aminotransferase (rxn02944_c0), EC 2.6.1.13, 2.6.1.81
   2-Oxoglutarate + N2-Succinyl-L-ornithine <=> L-Glutamate + N-Succinyl-L-glutamate 5-semialdehyde  (cytosol)
   Genes: BVG12_RS17925

7. ATP:L-glutamate 5-phosphotransferase (rxn00179_c0), EC 2.7.2.11
   ATP + L-Glutamate <=> ADP + L-Glutamyl 5-phosphate  (cytosol)
   Genes: BVG12_RS25595

8. L-glutamate-5-semialdehyde:NADP+ 5-oxidoreductase (phosphorylating) (rxn02373_c0), EC 1.2.1.41
   NADPH + H+ + L-Glutamyl 5-phosphate => NADP + Phosphate + L-Glutamate5-semialdehyde  (cytosol)
   Genes: BVG12_RS17545

9. L-glutamate 5-semialdehyde dehydratase (spontaneous) (rxn02374_c0)
   L-Glutamate5-semialdehyde => H2O + H+ + 1-Pyrroline-5-carboxylate  (cytosol)

10. Proline dehydrogenase (rxn09188_c0), EC 1.5.99.8
   FAD + L-Proline <=> FADH2 + 1-Pyrroline-5-carboxylate  (cytosol)
   Genes: BVG12_RS20090

11. L-Proline:NADP+ 5-oxidoreductase (rxn00931_c0), EC 1.5.1.2
   NADP + L-Proline <=> NADPH + 2 H+ + 1-Pyrroline-5-carboxylate  (cytosol)
   Genes: BVG12_RS24380

12. L-Proline:NAD+ 5-oxidoreductase (rxn00929_c0), EC 1.5.1.2
   NAD + L-Proline <=> NADH + 2 H+ + 1-Pyrroline-5-carboxylate  (cytosol)
   Genes: BVG12_RS24380

13. L-Glutamate 5-semialdehyde:NAD+ oxidoreductase (rxn00183_c0), EC 1.2.1.88, 1.5.1.12
   H2O + NAD + L-Glutamate5-semialdehyde => NADH + L-Glutamate + 2 H+  (cytosol)
   Genes: BVG12_RS20090

14. Acetyl-CoA:L-glutamate N-acetyltransferase (rxn00192_c0), EC 2.3.1.1
   Acetyl-CoA + L-Glutamate => CoA + H+ + N-Acetyl-L-glutamate  (cytosol)
   Genes: BVG12_RS25045 and BVG12_RS13415

15. N2-Acetyl-L-ornithine:L-glutamate N-acetyltransferase (rxn01636_c0), EC 2.3.1.35
   L-Glutamate + N-Acetylornithine <=> Ornithine + N-Acetyl-L-glutamate  (cytosol)
   Genes: BVG12_RS25045

16. L-ornithine carboxy-lyase (putrescine-forming) (rxn00470_c0), EC 4.1.1.17
   Ornithine + H+ => CO2 + Putrescine  (cytosol)
   Genes: BVG12_RS33120

17. L-ornithine ammonia-lyase (cyclizing; L-proline-forming) (rxn00471_c0), EC 4.3.1.12
   Ornithine <=> NH3 + L-Proline  (cytosol)
   Genes: BVG12_RS26510

18. L-Proline,2-oxoglutarate:oxygen oxidoreductase (4-hydroxylating) (rxn00932_c0), EC 1.14.11.2, 1.14.11.57
   O2 + 2-Oxoglutarate + L-Proline => CO2 + Succinate + trans-4-Hydroxy-L-proline  (cytosol)
   Genes: BVG12_RS27560

19. N-succinyl-L-glutamate amidohydrolase (rxn00291_c0), EC 3.5.1.96
   H2O + N-Succinyl-L-glutamate <=> L-Glutamate + Succinate  (cytosol)
   Genes: BVG12_RS32280 and BVG12_RS17895

20. trans-4-Hydroxy-L-proline 2-epimerase (rxn02360_c0), EC 5.1.1.8
   trans-4-Hydroxy-L-proline <=> cis-4-Hydroxy-D-proline  (cytosol)
   Genes: BVG12_RS06695

21. cis-4-Hydroxy-D-proline:oxygen oxidoreductase (deaminating) (rxn02946_c0), EC 1.4.3.3
   O2 + cis-4-Hydroxy-D-proline => H2O2 + H+ + 1-Pyrroline-4-hydroxy-2-carboxylate  (cytosol)
   Genes: BVG12_RS06710

22. trans-4-Hydroxy-L-proline:(acceptor) oxidoreductase (rxn02359_c0), EC 1.5.-.-
   FAD + trans-4-Hydroxy-L-proline <=> FADH2 + 3-Hydroxy-L-1-pyrroline-5-carboxylate  (cytosol)
   Genes: BVG12_RS20090

23. N2-Acetyl-L-ornithine amidohydrolase (rxn00469_c0), EC 3.5.1.14, 3.5.1.16
   H2O + N-Acetylornithine <=> Acetate + Ornithine  (cytosol)
   Genes: BVG12_RS06865

24. Carbamoyl-phosphate:L-ornithine carbamoyltransferase (rxn01019_c0), EC 2.1.3.3
   Ornithine + Carbamoylphosphate => Phosphate + H+ + Citrulline  (cytosol)
   Genes: BVG12_RS28690

25. ATP:N-acetyl-L-glutamate 5-phosphotransferase (rxn01917_c0), EC 2.7.2.8
   ATP + N-Acetyl-L-glutamate <=> ADP + n-acetylglutamyl-phosphate  (cytosol)
   Genes: BVG12_RS20260

26. N-acetyl-L-glutamate-5-semialdehyde:NADP+ 5-oxidoreductase (phosphrylating) (rxn02465_c0), EC 1.2.1.38
   NADPH + H+ + n-acetylglutamyl-phosphate => NADP + Phosphate + 2-Acetamido-5-oxopentanoate  (cytosol)
   Genes: BVG12_RS24050

27. N-succinyl-L-glutamate 5-semialdehyde:NAD+ oxidoreductase (rxn03422_c0), EC 1.2.1.-, 1.2.1.71
   H2O + NAD + N-Succinyl-L-glutamate 5-semialdehyde => NADH + 2 H+ + N-Succinyl-L-glutamate  (cytosol)
   Genes: BVG12_RS17850 and BVG12_RS17910

28. 4-Aminobutyraldehyde:NAD+ oxidoreductase (rxn01459_c0), EC 1.2.1.3
   H2O + NADP + 4-Aminobutanal => NADPH + 2 H+ + GABA  (cytosol)
   Genes: BVG12_RS23500 and BVG12_RS01515 and BVG12_RS06795 and BVG12_RS25335 and BVG12_RS17300 and BVG12_RS01880 and BVG12_RS00660 and BVG12_RS09620 and BVG12_RS01700 and BVG12_RS23575 and BVG12_RS12340

29. 4-aminobutanal:NAD+ 1-oxidoreductase (rxn01851_c0), EC 1.2.1.-, 1.2.1.19, 1.2.1.3
   H2O + NAD + 4-Aminobutanal => NADH + 2 H+ + GABA  (cytosol)
   Genes: BVG12_RS23500 and BVG12_RS01515 and BVG12_RS25335 and BVG12_RS06795 and BVG12_RS17300 and BVG12_RS01880 and BVG12_RS00660 and BVG12_RS09620 and BVG12_RS01700 and BVG12_RS23575 and BVG12_RS12340

Genes: BVG12_RS06695, BVG12_RS17925, BVG12_RS25595, BVG12_RS25045, BVG12_RS13415, BVG12_RS33120, BVG12_RS06705, BVG12_RS26510, BVG12_RS20090, BVG12_RS06710, BVG12_RS17845, BVG12_RS17920, BVG12_RS17915, BVG12_RS20260, BVG12_RS24380, BVG12_RS17850, BVG12_RS17910, BVG12_RS06865, BVG12_RS32280, BVG12_RS17895, BVG12_RS23500, BVG12_RS01515, BVG12_RS06795, BVG12_RS25335, BVG12_RS17300, BVG12_RS01880, BVG12_RS00660, BVG12_RS09620, BVG12_RS01700, BVG12_RS23575, BVG12_RS12340, BVG12_RS27560, BVG12_RS17905, BVG12_RS17855, BVG12_RS17545, BVG12_RS24050, BVG12_RS28690